Path2Models BMID000000142743: Chloroalkane and chloroalkene degradation
Organism: Clostridium botulinum (strain 230613 / Type F)
3 reactions and 2 genes.
The model assigns no subsystems; reactions are grouped by the KEGG pathway of their KEGG reaction, so a group may be only a fragment of its pathway. Arrows are two-way because the pipeline did not curate directions.

- 2 H(+) + reduced ferredoxin + H2O + ATP + acetylene <-> oxidized ferredoxin + ADP + phosphate + ethene in the intracellular. reduced ferredoxin:acetylene oxidoreductase (ATP-hydrolysing) (EC 1.18.6.1), encoded by CBF_0726.
- H(+) + NADH(2-) + trans-3-Chloroallyl aldehyde <-> 3-chloroprop-2-en-1-ol + NAD(+) in the intracellular. trans-3-Chloro-2-propene-1-ol:NAD+ oxidoreductase (EC 1.1.1.1), encoded by CBF_0384.
- H(+) + NADH(2-) + cis-3-Chloroallyl aldehyde <-> cis-3-chloroprop-2-en-1-ol + NAD(+) in the intracellular. cis-3-chloro-2-propene-1-ol:NAD+ oxidoreductase (EC 1.1.1.1), encoded by CBF_0384.